One subsystem of HS (PaulineGHG/aucomana), a genome-scale metabolic model of an organism or community that the file does not name: 3 reactions and 11 genes.

reaction | equation | compartment | EC | gene rule | PMID
UDP-sugar hydrolase/5'-nucleotidase | GMP + H2O => guanosine + phosphate | cytosol | - | (EcHS_A2440) or (EcHS_A4608) or (EcHS_A0557) or (EcHS_A2882) or (EcHS_A0719) | -
nonspecific ribonucleoside hydrolase RihC | H2O + xanthosine => D-ribofuranose + xanthine | cytosol | - | (EcHS_A0032) or (EcHS_A2298) | -
xanthine dehydrogenase | xanthine + H2O + NAD+ <=> NADH + H+ + urate | cytosol | - | (EcHS_A3026) or (EcHS_A3027) or (EcHS_A3028) or (EcHS_A3035) | -

Subsystem: guanosine nucleotides degradation I